AGORA2 Campylobacter coli 132 6: Ubiquinone and other terpenoid-quinone biosynthesis
Organism: Campylobacter coli 132 6
24 reactions and 8 genes.

- chorismate → 3-[(1-Carboxyvinyl)oxy]benzoate + H2O in the cytosol. Chorismate dehydratase, encoded by 887282.3.1239.peg.
- 3-[(1-Carboxyvinyl)oxy]benzoate + S-Adenosyl-L-methionine + H2O → 6-Amino-6-deoxyfutalosine + Bicarbonate + L-methionine in the cytosol. Aminodeoxyfutalosine synthase, encoded by 887282.3.1073.peg.
- 6-Amino-6-deoxyfutalosine + H2O → Futalosinate + Ammonium in the cytosol. Aminodeoxyfutalosine deaminase, encoded by 887282.3.937.peg.
- Futalosinate + H2O → Dehypoxanthine futalosinate + Hypoxanthine in the cytosol. Futalosine hydrolase, encoded by 887282.3.937.peg.
- S-Adenosyl-L-methionine + Dehypoxanthine futalosinate → Cyclic dehypoxanthine futalosine + 5-Deoxyadenosine + H+ + L-methionine in the cytosol. Dehypoxanthine futalosine:S-adenosyl-L-methionine oxidoreductase (cyclizing), encoded by 887282.3.1411.peg.
- Cyclic dehypoxanthine futalosine → 1,4-dihydroxy-6-naphthoate + D-Glyceraldehyde in the cytosol. 1,4-dihydroxy-6-naphthoate synthase (predicted reaction), encoded by 887282.3.966.peg.
- 1,4-dihydroxy-6-naphthoate + H+ + all-trans-Octaprenyl diphosphate → 2-Demethylmenaquinol 8 + CO2 + Diphosphate in the cytosol. 1,4-dihydroxy-6-naphthoate octaprenyltransferase (predicted reaction), encoded by 887282.3.621.peg or 887282.3.1016.peg.
- 6-Amino-6-deoxyfutalosine + H2O → Adenine + Dehypoxanthine futalosinate + H+ in the cytosol. Aminodeoxyfutalosine nucleosidase, encoded by 887282.3.937.peg.
- chorismate → 4-hydroxybenzoate + Pyruvate in the cytosol. Chorismate pyruvate lyase (EC 4.1.3.40), no gene assigned.
- 4-hydroxybenzoate + all-trans-Octaprenyl diphosphate → 3-Octaprenyl-4-hydroxybenzoate + Diphosphate in the cytosol. Hydroxybenzoate octaprenyltransferase (EC 2.5.1.39), no gene assigned.
- 3-Octaprenyl-4-hydroxybenzoate + H+ → 2-Octaprenylphenol + CO2 in the cytosol. Octaprenyl-hydroxybenzoate decarboxylase (EC 4.1.1.-), no gene assigned.
- 2-Octaprenylphenol + 2 ATP + 3 H2O + NAD+ → 2-Octaprenyl-6-hydroxyphenol + 2 ADP + 3 H+ + NADH + 2 phosphate in the cytosol. 2-Octaprenylphenol hydroxylase (anaerobic), no gene assigned.
- 2-Octaprenyl-6-hydroxyphenol + S-Adenosyl-L-methionine → 2-Octaprenyl-6-methoxyphenol + S-Adenosyl-L-homocysteine + H+ in the cytosol. 2-octaprenyl-6-hydroxyphenol methylase (EC 2.1.1.222, 2.1.1.64), no gene assigned.
- 2-Octaprenyl-6-methoxyphenol + 2 ATP + 3 H2O + NAD+ → 2-Octaprenyl-6-methoxy-1,4-benzoquinol + 2 ADP + 3 H+ + NADH + 2 phosphate in the cytosol. 2-octaprenyl-6-methoxyphenol hydroxylase (anaerobic) (EC 1.14.13.-), no gene assigned.
- 2-Octaprenyl-6-methoxy-1,4-benzoquinol + S-Adenosyl-L-methionine → 2-Octaprenyl-3-methyl-6-methoxy- 1,4-benzoquinol + S-Adenosyl-L-homocysteine + H+ in the cytosol. 2-Octaprenyl-6-methoxy-benzoquinol methylase (EC 2.1.1.201), no gene assigned.
- 2-Octaprenyl-3-methyl-6-methoxy- 1,4-benzoquinol + 2 ATP + 3 H2O + NAD+ → 2-Octaprenyl-3-methyl-5-hydroxy-6-methoxy-1,4-benzoquinol + 2 ADP + 3 H+ + NADH + 2 phosphate in the cytosol. 2-Octaprenyl-3-methyl-6-methoxy-1,4-benzoquinol hydroxylase (anaerobic) (EC 1.14.13.-), no gene assigned.
- 2-Octaprenyl-3-methyl-5-hydroxy-6-methoxy-1,4-benzoquinol + S-Adenosyl-L-methionine → S-Adenosyl-L-homocysteine + H+ + Ubiquinol-8 in the cytosol. 3-Dimethylubiquinonol 3-methyltransferase (EC 2.1.1.64), no gene assigned.
- 2-Demethylmenaquinone 8 + S-Adenosyl-L-methionine ⇌ S-Adenosyl-L-homocysteine + H+ + Menaquinone 8 in the cytosol. S-adenosylmethione:2-demthylmenaquinone methyltransferase (menaquinone 8), encoded by 887282.3.190.peg.
- 2-Oxoglutarate + H+ + Isochorismate ⇌ 2-Succinyl-6-hydroxy-2,4-cyclohexadiene-1-carboxylate + CO2 + Pyruvate in the cytosol. 2 succinyl 6 hydroxy 2 4 cyclohexadiene 1 carboxylate synthase (EC 4.2.99.20, 2.2.1.9), no gene assigned.
- 2-Succinyl-6-hydroxy-2,4-cyclohexadiene-1-carboxylate → H2O + o-Succinylbenzoate in the cytosol. O-succinylbenzoate-CoA synthase (EC 4.2.1.-), no gene assigned.
- ATP + CoA + o-Succinylbenzoate → AMP + Diphosphate + O-Succinylbenzoyl-CoA in the cytosol. o-succinylbenzoate-CoA ligase (EC 6.2.1.26), no gene assigned.
- O-Succinylbenzoyl-CoA → CoA + 1,4-Dihydroxy-2-naphthoate in the cytosol. naphthoate synthase (EC 4.1.3.36), no gene assigned.
- 1,4-Dihydroxy-2-naphthoate + all-trans-Octaprenyl diphosphate → 2-Demethylmenaquinone 8 + CO2 + H+ + Diphosphate in the cytosol. 1,4-dihydroxy-2-naphthoate octaprenyltransferase, no gene assigned.
- chorismate ⇌ Isochorismate in the cytosol. isochorismate synthase (EC 5.4.99.6), no gene assigned.

Genes: 887282.3.937.peg, 887282.3.1073.peg, 887282.3.190.peg, 887282.3.1239.peg, 887282.3.621.peg, 887282.3.1016.peg, 887282.3.966.peg, 887282.3.1411.peg